ecModel_batch (SysBioChalmers/EnzymeConstrained_humanModels): Transport reactions (part 7 of 15)
Organism: Homo sapiens
3405 reactions and 360 genes.

1379. HMR_5750
   homoserine [cytosol] + Na+ [extracellular] + proline [extracellular] => homoserine [extracellular] + Na+ [cytosol] + proline [cytosol]
   Genes: SLC7A6

1380. (reversible)
   homoserine [extracellular] => homoserine [cytosol]
   Genes: SLC43A1

1381. HMR_5780
   homoserine [cytosol] + Na+ [extracellular] + valine [extracellular] => homoserine [extracellular] + Na+ [cytosol] + valine [cytosol]
   Genes: SLC7A6

1382. (reversible)
   homoserine [extracellular] + serine [cytosol] => homoserine [cytosol] + serine [extracellular]
   Genes: SLC7A5

1383. HMR_5795
   homoserine [cytosol] + Na+ [extracellular] + threonine [extracellular] => homoserine [extracellular] + Na+ [cytosol] + threonine [cytosol]
   Genes: SLC7A6

1384. (reversible)
   homoserine [extracellular] + methionine [cytosol] => homoserine [cytosol] + methionine [extracellular]
   Genes: SLC7A5

1385. (reversible)
   glycine [extracellular] + homoserine [cytosol] => glycine [cytosol] + homoserine [extracellular]
   Genes: SLC7A5

1386. Transport of Glycine   via Proton Symport, Reversible, Lysosomal (reversible), EC 2.7.1.31
   glycine [cytosol] + H+ [cytosol] => glycine [lysosome] + H+ [lysosome]
   Genes: SLC36A1

1387. HMR_5053
   glycine [lysosome] => glycine [cytosol]
   Genes: SLC36A1

1388. Hydrolysis of Glycylycine for Uptake (reversible) (No1)
   2 glycine [cytosol] + 4.4803e-06 prot_Q96KP4 [extracellular] => H2O [cytosol] + Glycyl-Glycine [cytosol]
   Genes: CNDP2

1389. Hydrolysis of Glycylycine for Uptake (No1)
   H2O [cytosol] + Glycyl-Glycine [cytosol] + 4.4803e-06 prot_Q96KP4 [extracellular] => 2 glycine [cytosol]
   Genes: CNDP2

1390. Hydrolysis of Glycylsarcosine for Uptake (reversible) (No1)
   glycine [cytosol] + sarcosine [cytosol] + 6.6677e-06 prot_O14773 [extracellular] => H2O [cytosol] + Glycylsarcosine [cytosol]
   Genes: TPP1

1391. Hydrolysis of Glycylsarcosine for Uptake (No1)
   H2O [cytosol] + Glycylsarcosine [cytosol] + 6.6677e-06 prot_O14773 [extracellular] => glycine [cytosol] + sarcosine [cytosol]
   Genes: TPP1

1392. Hydrolysis of Glycylproline (reversible) (No1)
   glycine [cytosol] + proline [cytosol] + 4.067e-07 prot_P12955 [extracellular] => H2O [cytosol] + L-Prolinylglycine [cytosol]
   Genes: PEPD

1393. Hydrolysis of Glycylproline (No1)
   H2O [cytosol] + L-Prolinylglycine [cytosol] + 4.067e-07 prot_P12955 [extracellular] => glycine [cytosol] + proline [cytosol]
   Genes: PEPD

1394. Hydrolysis of Glycylleucine (reversible) (arm)
   glycine + leucine => pmet_GLYLEUHYDROc_REV  (cytosol)
   Genes: DPEP1 or CNDP2

1395. Hydrolysis of Glycylleucine (reversible) (No1)
   1.9841e-07 prot_P16444 [extracellular] + pmet_GLYLEUHYDROc_REV [cytosol] => H2O [cytosol] + Glycylleucine [cytosol]
   Genes: DPEP1

1396. Hydrolysis of Glycylleucine (arm)
   H2O + Glycylleucine => pmet_GLYLEUHYDROc  (cytosol)
   Genes: DPEP1 or CNDP2

1397. Hydrolysis of Glycylleucine (No1)
   1.9841e-07 prot_P16444 [extracellular] + pmet_GLYLEUHYDROc [cytosol] => glycine [cytosol] + leucine [cytosol]
   Genes: DPEP1

1398. Hydrolysis of Prolylglycine (reversible) (No1)
   glycine [cytosol] + proline [cytosol] + 4.067e-07 prot_P12955 [extracellular] => H2O [cytosol] + Glycylproline [cytosol]
   Genes: PEPD

1399. Hydrolysis of Prolylglycine (No1)
   H2O [cytosol] + Glycylproline [cytosol] + 4.067e-07 prot_P12955 [extracellular] => glycine [cytosol] + proline [cytosol]
   Genes: PEPD

1400. HMR_5087
   proline [cytosol] => proline [extracellular]
   Genes: SLC7A2 or SLC7A8 or SLC7A5 or SLC36A1 or SLC7A1 or SLC43A1 or SLC7A7 or SLC43A2

1401. HMR_5322
   Na+ [extracellular] + proline [extracellular] => Na+ [cytosol] + proline [cytosol]
   Genes: SLC6A15 or SLC38A2

1402. HMR_5506
   proline [cytosol] + serine [extracellular] => proline [extracellular] + serine [cytosol]
   Genes: SLC7A5

1403. HMR_5517
   methionine [cytosol] + proline [extracellular] => methionine [extracellular] + proline [cytosol]
   Genes: SLC7A5

1404. HMR_5650
   methionine [extracellular] + Na+ [extracellular] + serine [cytosol] => methionine [cytosol] + Na+ [cytosol] + serine [extracellular]
   Genes: SLC7A6 or SLC7A5

1405. HMR_5500
   methionine [cytosol] + serine [extracellular] => methionine [extracellular] + serine [cytosol]
   Genes: SLC7A5

1406. HMR_5651
   methionine [extracellular] + Na+ [extracellular] + tryptophan [cytosol] => methionine [cytosol] + Na+ [cytosol] + tryptophan [extracellular]
   Genes: SLC7A6 or SLC7A5

1407. HMR_5514
   methionine [cytosol] + tyrosine [extracellular] => methionine [extracellular] + tyrosine [cytosol]
   Genes: SLC7A5

1408. HMR_5652
   methionine [extracellular] + Na+ [extracellular] + phenylalanine [cytosol] => methionine [cytosol] + Na+ [cytosol] + phenylalanine [extracellular]
   Genes: SLC7A6 or SLC7A5

1409. HMR_5519
   methionine [cytosol] + valine [extracellular] => methionine [extracellular] + valine [cytosol]
   Genes: SLC7A5

1410. HMR_5653
   methionine [extracellular] + Na+ [extracellular] + tyrosine [cytosol] => methionine [cytosol] + Na+ [cytosol] + tyrosine [extracellular]
   Genes: SLC7A6 or SLC7A5

1411. HMR_5520
   methionine [cytosol] + threonine [extracellular] => methionine [extracellular] + threonine [cytosol]
   Genes: SLC7A5

1412. HMR_5655
   leucine [cytosol] + methionine [extracellular] + Na+ [extracellular] => leucine [extracellular] + methionine [cytosol] + Na+ [cytosol]
   Genes: SLC7A6 or SLC7A5

1413. HMR_5725
   leucine [extracellular] + Na+ [extracellular] + serine [cytosol] => leucine [cytosol] + Na+ [cytosol] + serine [extracellular]
   Genes: SLC7A6

1414. HMR_5505
   leucine [cytosol] + serine [extracellular] => leucine [extracellular] + serine [cytosol]
   Genes: SLC7A5

1415. HMR_5726
   leucine [extracellular] + methionine [cytosol] + Na+ [extracellular] => leucine [cytosol] + methionine [extracellular] + Na+ [cytosol]
   Genes: SLC7A6

1416. HMR_5526
   leucine [cytosol] + tryptophan [extracellular] => leucine [extracellular] + tryptophan [cytosol]
   Genes: SLC7A5

1417. HMR_5727
   leucine [extracellular] + Na+ [extracellular] + tryptophan [cytosol] => leucine [cytosol] + Na+ [cytosol] + tryptophan [extracellular]
   Genes: SLC7A6

1418. HMR_5543
   leucine [cytosol] + tyrosine [extracellular] => leucine [extracellular] + tyrosine [cytosol]
   Genes: SLC7A5

1419. HMR_5728
   leucine [extracellular] + Na+ [extracellular] + phenylalanine [cytosol] => leucine [cytosol] + Na+ [cytosol] + phenylalanine [extracellular]
   Genes: SLC7A6

1420. HMR_5557
   leucine [cytosol] + proline [extracellular] => leucine [extracellular] + proline [cytosol]
   Genes: SLC7A5

1421. HMR_5729
   leucine [extracellular] + Na+ [extracellular] + tyrosine [cytosol] => leucine [cytosol] + Na+ [cytosol] + tyrosine [extracellular]
   Genes: SLC7A6

1422. HMR_5559
   leucine [cytosol] + valine [extracellular] => leucine [extracellular] + valine [cytosol]
   Genes: SLC7A5

1423. HMR_5731
   leucine [extracellular] + Na+ [extracellular] + proline [cytosol] => leucine [cytosol] + Na+ [cytosol] + proline [extracellular]
   Genes: SLC7A6

1424. HMR_5560
   leucine [cytosol] + threonine [extracellular] => leucine [extracellular] + threonine [cytosol]
   Genes: SLC7A5

1425. HMR_5733
   leucine [extracellular] + Na+ [extracellular] + valine [cytosol] => leucine [cytosol] + Na+ [cytosol] + valine [extracellular]
   Genes: SLC7A6

1426. HMR_5640
   leucine [cytosol] + Na+ [extracellular] + serine [extracellular] => leucine [extracellular] + Na+ [cytosol] + serine [cytosol]
   Genes: SLC7A6 or SLC7A5

1427. HMR_5734
   leucine [extracellular] + Na+ [extracellular] + threonine [cytosol] => leucine [cytosol] + Na+ [cytosol] + threonine [extracellular]
   Genes: SLC7A6

1428. HMR_5670
   leucine [cytosol] + Na+ [extracellular] + tryptophan [extracellular] => leucine [extracellular] + Na+ [cytosol] + tryptophan [cytosol]
   Genes: SLC7A6 or SLC7A5

1429. HMR_5736
   isoleucine [cytosol] + leucine [extracellular] + Na+ [extracellular] => isoleucine [extracellular] + leucine [cytosol] + Na+ [cytosol]
   Genes: SLC7A6

1430. HMR_5902
   isoleucine [extracellular] + lysine [cytosol] + Na+ [extracellular] => isoleucine [cytosol] + lysine [extracellular] + Na+ [cytosol]
   Genes: SLC7A6

1431. HMR_5661
   isoleucine [cytosol] + methionine [extracellular] + Na+ [extracellular] => isoleucine [extracellular] + methionine [cytosol] + Na+ [cytosol]
   Genes: SLC7A6 or SLC7A5

1432. HMR_5903
   arginine [cytosol] + isoleucine [extracellular] + Na+ [extracellular] => arginine [extracellular] + isoleucine [cytosol] + Na+ [cytosol]
   Genes: SLC7A6

1433. HMR_5676
   isoleucine [cytosol] + Na+ [extracellular] + tryptophan [extracellular] => isoleucine [extracellular] + Na+ [cytosol] + tryptophan [cytosol]
   Genes: SLC7A6 or SLC7A5

1434. HMR_5904
   isoleucine [extracellular] + Na+ [extracellular] + ornithine [cytosol] => isoleucine [cytosol] + Na+ [cytosol] + ornithine [extracellular]
   Genes: SLC7A6

1435. HMR_5691
   isoleucine [cytosol] + Na+ [extracellular] + phenylalanine [extracellular] => isoleucine [extracellular] + Na+ [cytosol] + phenylalanine [cytosol]
   Genes: SLC7A6

1436. HMR_5905
   histidine [cytosol] + isoleucine [extracellular] + Na+ [extracellular] => histidine [extracellular] + isoleucine [cytosol] + Na+ [cytosol]
   Genes: SLC7A6

1437. HMR_5706
   isoleucine [cytosol] + Na+ [extracellular] + tyrosine [extracellular] => isoleucine [extracellular] + Na+ [cytosol] + tyrosine [cytosol]
   Genes: SLC7A6

1438. HMR_5906
   citrulline [cytosol] + isoleucine [extracellular] + Na+ [extracellular] => citrulline [extracellular] + isoleucine [cytosol] + Na+ [cytosol]
   Genes: SLC7A6

1439. HMR_5751
   isoleucine [cytosol] + Na+ [extracellular] + proline [extracellular] => isoleucine [extracellular] + Na+ [cytosol] + proline [cytosol]
   Genes: SLC7A6

1440. (reversible)
   isoleucine [extracellular] => isoleucine [cytosol]
   Genes: (SLC7A8 and SLC3A2) or SLC7A2 or SLC7A5 or SLC36A1 or SLC7A1 or SLC43A1 or SLC7A7 or SLC43A2

1441. HMR_5781
   isoleucine [cytosol] + Na+ [extracellular] + valine [extracellular] => isoleucine [extracellular] + Na+ [cytosol] + valine [cytosol]
   Genes: SLC7A6

1442. (reversible)
   isoleucine [extracellular] + serine [cytosol] => isoleucine [cytosol] + serine [extracellular]
   Genes: SLC7A5

1443. HMR_5796
   isoleucine [cytosol] + Na+ [extracellular] + threonine [extracellular] => isoleucine [extracellular] + Na+ [cytosol] + threonine [cytosol]
   Genes: SLC7A6

1444. (reversible)
   isoleucine [extracellular] + methionine [cytosol] => isoleucine [cytosol] + methionine [extracellular]
   Genes: SLC7A5

1445. (reversible)
   glycine [extracellular] + isoleucine [cytosol] => glycine [cytosol] + isoleucine [extracellular]
   Genes: SLC7A5

1446. (reversible)
   isoleucine [extracellular] + tryptophan [cytosol] => isoleucine [cytosol] + tryptophan [extracellular]
   Genes: SLC7A5 or ABCA1

1447. (reversible)
   alanine [extracellular] + isoleucine [cytosol] => alanine [cytosol] + isoleucine [extracellular]
   Genes: SLC7A5

1448. (reversible)
   isoleucine [extracellular] + phenylalanine [cytosol] => isoleucine [cytosol] + phenylalanine [extracellular]
   Genes: SLC7A5 or ABCA1

1449. (reversible)
   glutamine [extracellular] + isoleucine [cytosol] => glutamine [cytosol] + isoleucine [extracellular]
   Genes: SLC7A5

1450. (reversible)
   isoleucine [extracellular] + tyrosine [cytosol] => isoleucine [cytosol] + tyrosine [extracellular]
   Genes: SLC7A5

1451. (reversible)
   cysteine [extracellular] + isoleucine [cytosol] => cysteine [cytosol] + isoleucine [extracellular]
   Genes: SLC7A5

1452. (reversible)
   isoleucine [extracellular] + leucine [cytosol] => isoleucine [cytosol] + leucine [extracellular]
   Genes: SLC7A5

1453. (reversible)
   asparagine [extracellular] + isoleucine [cytosol] => asparagine [cytosol] + isoleucine [extracellular]
   Genes: SLC7A5

1454. (reversible)
   isoleucine [extracellular] + proline [cytosol] => isoleucine [cytosol] + proline [extracellular]
   Genes: SLC7A5

1455. (reversible)
   homoserine [extracellular] + isoleucine [cytosol] => homoserine [cytosol] + isoleucine [extracellular]
   Genes: SLC7A5

1456. (reversible)
   alanine [extracellular] + homoserine [cytosol] => alanine [cytosol] + homoserine [extracellular]
   Genes: SLC7A5

1457. (reversible)
   homoserine [extracellular] + tryptophan [cytosol] => homoserine [cytosol] + tryptophan [extracellular]
   Genes: SLC7A5 or ABCA1

1458. (reversible)
   glutamine [extracellular] + homoserine [cytosol] => glutamine [cytosol] + homoserine [extracellular]
   Genes: SLC7A5

1459. (reversible)
   homoserine [extracellular] + phenylalanine [cytosol] => homoserine [cytosol] + phenylalanine [extracellular]
   Genes: SLC7A5 or ABCA1

1460. (reversible)
   cysteine [extracellular] + homoserine [cytosol] => cysteine [cytosol] + homoserine [extracellular]
   Genes: SLC7A5

1461. (reversible)
   homoserine [extracellular] + tyrosine [cytosol] => homoserine [cytosol] + tyrosine [extracellular]
   Genes: SLC7A5

1462. (reversible)
   asparagine [extracellular] + homoserine [cytosol] => asparagine [cytosol] + homoserine [extracellular]
   Genes: SLC7A5

1463. (reversible)
   homoserine [extracellular] + leucine [cytosol] => homoserine [cytosol] + leucine [extracellular]
   Genes: SLC7A5

1464. HMR_5872
   leucine [extracellular] + lysine [cytosol] + Na+ [extracellular] => leucine [cytosol] + lysine [extracellular] + Na+ [cytosol]
   Genes: SLC7A6

1465. HMR_5685
   leucine [cytosol] + Na+ [extracellular] + phenylalanine [extracellular] => leucine [extracellular] + Na+ [cytosol] + phenylalanine [cytosol]
   Genes: SLC7A6

1466. HMR_5873
   arginine [cytosol] + leucine [extracellular] + Na+ [extracellular] => arginine [extracellular] + leucine [cytosol] + Na+ [cytosol]
   Genes: SLC7A6 or SLC7A7 or SLC3A2

1467. HMR_5700
   leucine [cytosol] + Na+ [extracellular] + tyrosine [extracellular] => leucine [extracellular] + Na+ [cytosol] + tyrosine [cytosol]
   Genes: SLC7A6

1468. HMR_5874
   leucine [extracellular] + Na+ [extracellular] + ornithine [cytosol] => leucine [cytosol] + Na+ [cytosol] + ornithine [extracellular]
   Genes: SLC7A6

1469. HMR_5746
   leucine [cytosol] + Na+ [extracellular] + proline [extracellular] => leucine [extracellular] + Na+ [cytosol] + proline [cytosol]
   Genes: SLC7A6

1470. HMR_5875
   histidine [cytosol] + leucine [extracellular] + Na+ [extracellular] => histidine [extracellular] + leucine [cytosol] + Na+ [cytosol]
   Genes: SLC7A6

1471. HMR_5776
   leucine [cytosol] + Na+ [extracellular] + valine [extracellular] => leucine [extracellular] + Na+ [cytosol] + valine [cytosol]
   Genes: SLC7A6

1472. HMR_5876
   citrulline [cytosol] + leucine [extracellular] + Na+ [extracellular] => citrulline [extracellular] + leucine [cytosol] + Na+ [cytosol]
   Genes: SLC7A6

1473. HMR_5791
   leucine [cytosol] + Na+ [extracellular] + threonine [extracellular] => leucine [extracellular] + Na+ [cytosol] + threonine [cytosol]
   Genes: SLC7A6

1474. Transport of Leucine by Y+Lat1 Or Y+Lat2 with Symporter of H
   arginine [cytosol] + H+ [extracellular] + leucine [extracellular] => arginine [extracellular] + H+ [cytosol] + leucine [cytosol]
   Genes: (SLC7A6 and SLC3A2) or (SLC7A7 and SLC3A2)

1475. Transport of 3, 4-Dihydroxy-L-Phenylalanine by Lat1 in Association with 4F2Hc, Across the Apical Surface of the Membranes
   L-dopa [extracellular] + leucine [cytosol] => L-dopa [cytosol] + leucine [extracellular]
   Genes: SLC7A5 and SLC3A2

1476. (reversible)
   leucine [extracellular] => leucine [cytosol]
   Genes: (SLC7A8 and SLC3A2) or SLC7A2 or SLC7A5 or SLC36A1 or SLC7A1 or SLC43A1 or SLC7A7 or SLC43A2

1477. Transport of L-Kynurenine, EC 5.1.3.1
   leucine [cytosol] + kynurenine [extracellular] => kynurenine [cytosol] + leucine [extracellular]
   Genes: SLC43A1

1478. Transport of L-Kynurenine (reversible)
   kynurenine [cytosol] => kynurenine [extracellular]
   Genes: SLC43A1 or SLC43A2

1479. Transport of L-Kynurenine
   kynurenine [extracellular] => kynurenine [cytosol]
   Genes: SLC43A1 or SLC43A2

1480. Transport of L-Kynurenine (reversible)
   kynurenine [cytosol] + phenylalanine [extracellular] => phenylalanine [cytosol] + kynurenine [extracellular]
   Genes: SLC7A8

1481. Transport of L-Kynurenine
   phenylalanine [cytosol] + kynurenine [extracellular] => kynurenine [cytosol] + phenylalanine [extracellular]
   Genes: SLC7A8

1482. Transport of L-Kynurenine (reversible), EC 5.1.3.1
   kynurenine [cytosol] + leucine [extracellular] => leucine [cytosol] + kynurenine [extracellular]
   Genes: SLC43A1

1483. (reversible)
   glycine [extracellular] + leucine [cytosol] => glycine [cytosol] + leucine [extracellular]
   Genes: SLC7A5

1484. (reversible)
   leucine [extracellular] + serine [cytosol] => leucine [cytosol] + serine [extracellular]
   Genes: SLC7A5

1485. (reversible)
   alanine [extracellular] + leucine [cytosol] => alanine [cytosol] + leucine [extracellular]
   Genes: SLC7A5

1486. (reversible)
   leucine [extracellular] + methionine [cytosol] => leucine [cytosol] + methionine [extracellular]
   Genes: SLC7A5 and SLC3A2

1487. (reversible)
   glutamine [extracellular] + leucine [cytosol] => glutamine [cytosol] + leucine [extracellular]
   Genes: SLC7A5

1488. (reversible)
   leucine [extracellular] + tryptophan [cytosol] => leucine [cytosol] + tryptophan [extracellular]
   Genes: SLC7A5

1489. (reversible)
   asparagine [extracellular] + leucine [cytosol] => asparagine [cytosol] + leucine [extracellular]
   Genes: SLC7A5

1490. (reversible)
   leucine [extracellular] + phenylalanine [cytosol] => leucine [cytosol] + phenylalanine [extracellular]
   Genes: SLC7A5 or ABCA1

1491. Hydrolysis of Leucylleucine (reversible) (No1)
   2 leucine [cytosol] + 8.8146e-07 prot_P28838 [extracellular] => H2O [cytosol] + Leucylleucine [cytosol]
   Genes: LAP3

1492. Hydrolysis of Leucylleucine (No1)
   H2O [cytosol] + Leucylleucine [cytosol] + 8.8146e-07 prot_P28838 [extracellular] => 2 leucine [cytosol]
   Genes: LAP3

1493. HMR_5680
   Na+ [extracellular] + phenylalanine [extracellular] + serine [cytosol] => Na+ [cytosol] + phenylalanine [cytosol] + serine [extracellular]
   Genes: SLC7A6

1494. HMR_5533
   phenylalanine [cytosol] + tyrosine [extracellular] => phenylalanine [extracellular] + tyrosine [cytosol]
   Genes: SLC7A5 or ABCA1

1495. HMR_5681
   methionine [cytosol] + Na+ [extracellular] + phenylalanine [extracellular] => methionine [extracellular] + Na+ [cytosol] + phenylalanine [cytosol]
   Genes: SLC7A6

1496. HMR_5656
   methionine [extracellular] + Na+ [extracellular] + proline [cytosol] => methionine [cytosol] + Na+ [cytosol] + proline [extracellular]
   Genes: SLC7A6 or SLC7A5

1497. HMR_5635
   methionine [cytosol] + Na+ [extracellular] + serine [extracellular] => methionine [extracellular] + Na+ [cytosol] + serine [cytosol]
   Genes: SLC7A6 or SLC7A5

1498. HMR_5658
   methionine [extracellular] + Na+ [extracellular] + valine [cytosol] => methionine [cytosol] + Na+ [cytosol] + valine [extracellular]
   Genes: SLC7A6 or SLC7A5

1499. HMR_5666
   methionine [cytosol] + Na+ [extracellular] + tryptophan [extracellular] => methionine [extracellular] + Na+ [cytosol] + tryptophan [cytosol]
   Genes: SLC7A6 or SLC7A5

1500. HMR_5659
   methionine [extracellular] + Na+ [extracellular] + threonine [cytosol] => methionine [cytosol] + Na+ [cytosol] + threonine [extracellular]
   Genes: SLC7A6 or SLC7A5

1501. HMR_5696
   methionine [cytosol] + Na+ [extracellular] + tyrosine [extracellular] => methionine [extracellular] + Na+ [cytosol] + tyrosine [cytosol]
   Genes: SLC7A6

1502. HMR_5847
   lysine [cytosol] + methionine [extracellular] + Na+ [extracellular] => lysine [extracellular] + methionine [cytosol] + Na+ [cytosol]
   Genes: SLC7A6

1503. HMR_5071
   lysine [extracellular] => lysine [cytosol]
   Genes: SLC7A2 or SLC7A1

1504. HMR_5579
   lysine [cytosol] + ornithine [extracellular] => lysine [extracellular] + ornithine [cytosol]
   Genes: SLC7A6 or SLC7A5

1505. HMR_8917
   lysine [extracellular] + Na+ [extracellular] => lysine [cytosol] + Na+ [cytosol]
   Genes: SLC22A5 or SLC6A14

1506. HMR_5842
   lysine [cytosol] + Na+ [extracellular] + serine [extracellular] => lysine [extracellular] + Na+ [cytosol] + serine [cytosol]
   Genes: SLC7A6 or SLC7A7

1507. (reversible)
   lysine [extracellular] + ornithine [cytosol] => lysine [cytosol] + ornithine [extracellular]
   Genes: SLC7A6 or SLC7A5

1508. HMR_5852
   lysine [cytosol] + Na+ [extracellular] + tryptophan [extracellular] => lysine [extracellular] + Na+ [cytosol] + tryptophan [cytosol]
   Genes: SLC7A6

1509. HMR_5080
   tryptophan [cytosol] => tryptophan [extracellular]
   Genes: (SLC7A8 and SLC3A2) or SLC7A2 or SLC7A5 or SLC36A1 or SLC7A1 or SLC43A1 or SLC7A7 or SLC43A2

1510. HMR_5527
   proline [cytosol] + tryptophan [extracellular] => proline [extracellular] + tryptophan [cytosol]
   Genes: SLC7A5 or ABCA1

1511. HMR_5536
   phenylalanine [cytosol] + proline [extracellular] => phenylalanine [extracellular] + proline [cytosol]
   Genes: SLC7A5 or ABCA1

1512. HMR_5682
   Na+ [extracellular] + phenylalanine [extracellular] + tryptophan [cytosol] => Na+ [cytosol] + phenylalanine [cytosol] + tryptophan [extracellular]
   Genes: SLC7A6

1513. HMR_5538
   phenylalanine [cytosol] + valine [extracellular] => phenylalanine [extracellular] + valine [cytosol]
   Genes: SLC7A5 or ABCA1

1514. HMR_5683
   Na+ [extracellular] + phenylalanine [extracellular] + tyrosine [cytosol] => Na+ [cytosol] + phenylalanine [cytosol] + tyrosine [extracellular]
   Genes: SLC7A6

1515. HMR_5539
   phenylalanine [cytosol] + threonine [extracellular] => phenylalanine [extracellular] + threonine [cytosol]
   Genes: SLC7A5 or ABCA1

1516. HMR_5686
   Na+ [extracellular] + phenylalanine [extracellular] + proline [cytosol] => Na+ [cytosol] + phenylalanine [cytosol] + proline [extracellular]
   Genes: SLC7A6

1517. HMR_5637
   Na+ [extracellular] + phenylalanine [cytosol] + serine [extracellular] => Na+ [cytosol] + phenylalanine [extracellular] + serine [cytosol]
   Genes: SLC7A6 or SLC7A5

1518. HMR_5688
   Na+ [extracellular] + phenylalanine [extracellular] + valine [cytosol] => Na+ [cytosol] + phenylalanine [cytosol] + valine [extracellular]
   Genes: SLC7A6

1519. HMR_5667
   Na+ [extracellular] + phenylalanine [cytosol] + tryptophan [extracellular] => Na+ [cytosol] + phenylalanine [extracellular] + tryptophan [cytosol]
   Genes: SLC7A6 or SLC7A5

1520. HMR_5689
   Na+ [extracellular] + phenylalanine [extracellular] + threonine [cytosol] => Na+ [cytosol] + phenylalanine [cytosol] + threonine [extracellular]
   Genes: SLC7A6

1521. HMR_5698
   Na+ [extracellular] + phenylalanine [cytosol] + tyrosine [extracellular] => Na+ [cytosol] + phenylalanine [extracellular] + tyrosine [cytosol]
   Genes: SLC7A6

1522. HMR_5857
   lysine [cytosol] + Na+ [extracellular] + phenylalanine [extracellular] => lysine [extracellular] + Na+ [cytosol] + phenylalanine [cytosol]
   Genes: SLC7A6

1523. HMR_5743
   Na+ [extracellular] + phenylalanine [cytosol] + proline [extracellular] => Na+ [cytosol] + phenylalanine [extracellular] + proline [cytosol]
   Genes: SLC7A6

1524. HMR_5858
   arginine [cytosol] + Na+ [extracellular] + phenylalanine [extracellular] => arginine [extracellular] + Na+ [cytosol] + phenylalanine [cytosol]
   Genes: SLC7A6

1525. HMR_5773
   Na+ [extracellular] + phenylalanine [cytosol] + valine [extracellular] => Na+ [cytosol] + phenylalanine [extracellular] + valine [cytosol]
   Genes: SLC7A6

1526. HMR_5859
   Na+ [extracellular] + ornithine [cytosol] + phenylalanine [extracellular] => Na+ [cytosol] + ornithine [extracellular] + phenylalanine [cytosol]
   Genes: SLC7A6

1527. HMR_5094
   ornithine [extracellular] => ornithine [cytosol]
   Genes: SLC7A2 or SLC7A1

1528. HMR_5844
   Na+ [extracellular] + ornithine [cytosol] + serine [extracellular] => Na+ [cytosol] + ornithine [extracellular] + serine [cytosol]
   Genes: SLC7A6

1529. HMR_5508
   serine [cytosol] + valine [extracellular] => serine [extracellular] + valine [cytosol]
   Genes: SLC7A5

1530. HMR_5636
   Na+ [extracellular] + serine [extracellular] + tryptophan [cytosol] => Na+ [cytosol] + serine [cytosol] + tryptophan [extracellular]
   Genes: SLC7A6 or SLC7A5

1531. HMR_5509
   serine [cytosol] + threonine [extracellular] => serine [extracellular] + threonine [cytosol]
   Genes: SLC7A5

1532. HMR_5638
   Na+ [extracellular] + serine [extracellular] + tyrosine [cytosol] => Na+ [cytosol] + serine [cytosol] + tyrosine [extracellular]
   Genes: SLC7A6 or SLC7A5

1533. HMR_5665
   Na+ [extracellular] + serine [cytosol] + tryptophan [extracellular] => Na+ [cytosol] + serine [extracellular] + tryptophan [cytosol]
   Genes: SLC7A6 or SLC7A5

1534. HMR_5641
   Na+ [extracellular] + proline [cytosol] + serine [extracellular] => Na+ [cytosol] + proline [extracellular] + serine [cytosol]
   Genes: SLC7A6 or SLC7A5

1535. HMR_5740
   Na+ [extracellular] + proline [extracellular] + serine [cytosol] => Na+ [cytosol] + proline [cytosol] + serine [extracellular]
   Genes: SLC7A6

1536. HMR_5544
   proline [cytosol] + tyrosine [extracellular] => proline [extracellular] + tyrosine [cytosol]
   Genes: SLC7A5

1537. HMR_5741
   methionine [cytosol] + Na+ [extracellular] + proline [extracellular] => methionine [extracellular] + Na+ [cytosol] + proline [cytosol]
   Genes: SLC7A6

1538. HMR_5848
   arginine [cytosol] + methionine [extracellular] + Na+ [extracellular] => arginine [extracellular] + methionine [cytosol] + Na+ [cytosol]
   Genes: SLC7A6

1539. HMR_5771
   methionine [cytosol] + Na+ [extracellular] + valine [extracellular] => methionine [extracellular] + Na+ [cytosol] + valine [cytosol]
   Genes: SLC7A6

1540. HMR_5849
   methionine [extracellular] + Na+ [extracellular] + ornithine [cytosol] => methionine [cytosol] + Na+ [cytosol] + ornithine [extracellular]
   Genes: SLC7A6

1541. HMR_5786
   methionine [cytosol] + Na+ [extracellular] + threonine [extracellular] => methionine [extracellular] + Na+ [cytosol] + threonine [cytosol]
   Genes: SLC7A6

1542. HMR_5851
   citrulline [cytosol] + methionine [extracellular] + Na+ [extracellular] => citrulline [extracellular] + methionine [cytosol] + Na+ [cytosol]
   Genes: SLC7A6

1543. Transport of Methionine by Y+Lat1 Or Y+Lat2 with Symporter of H
   arginine [cytosol] + H+ [extracellular] + methionine [extracellular] => arginine [extracellular] + H+ [cytosol] + methionine [cytosol]
   Genes: (SLC7A6 and SLC3A2) or (SLC7A7 and SLC3A2)

1544. (reversible)
   methionine [extracellular] + serine [cytosol] => methionine [cytosol] + serine [extracellular]
   Genes: SLC7A5

1545. HMR_5643
   Na+ [extracellular] + serine [extracellular] + valine [cytosol] => Na+ [cytosol] + serine [cytosol] + valine [extracellular]
   Genes: SLC7A6 or SLC7A5

1546. HMR_5695
   Na+ [extracellular] + serine [cytosol] + tyrosine [extracellular] => Na+ [cytosol] + serine [extracellular] + tyrosine [cytosol]
   Genes: SLC7A6

1547. HMR_5644
   Na+ [extracellular] + serine [extracellular] + threonine [cytosol] => Na+ [cytosol] + serine [cytosol] + threonine [extracellular]
   Genes: SLC7A6 or SLC1A5 or SLC1A4

1548. HMR_5770
   Na+ [extracellular] + serine [cytosol] + valine [extracellular] => Na+ [cytosol] + serine [extracellular] + valine [cytosol]
   Genes: SLC7A6

1549. HMR_5846
   citrulline [cytosol] + Na+ [extracellular] + serine [extracellular] => citrulline [extracellular] + Na+ [cytosol] + serine [cytosol]
   Genes: SLC7A6

1550. HMR_5785
   Na+ [extracellular] + serine [cytosol] + threonine [extracellular] => Na+ [cytosol] + serine [extracellular] + threonine [cytosol]
   Genes: SLC7A6 or SLC1A5 or SLC1A4

1551. HMR_6374
   H+ [extracellular] + serine [extracellular] => H+ [cytosol] + serine [cytosol]
   Genes: SLC36A1 or SLC36A4

1552. (reversible)
   phenylalanine [extracellular] + serine [cytosol] => phenylalanine [cytosol] + serine [extracellular]
   Genes: SLC7A5

1553. HMR_5788
   Na+ [extracellular] + phenylalanine [cytosol] + threonine [extracellular] => Na+ [cytosol] + phenylalanine [extracellular] + threonine [cytosol]
   Genes: SLC7A6

1554. HMR_5861
   citrulline [cytosol] + Na+ [extracellular] + phenylalanine [extracellular] => citrulline [extracellular] + Na+ [cytosol] + phenylalanine [cytosol]
   Genes: SLC7A6

1555. (reversible)
   glycine [extracellular] + phenylalanine [cytosol] => glycine [cytosol] + phenylalanine [extracellular]
   Genes: SLC7A5

1556. Transport of Phenylalanine by Y+Lat1 Or Y+Lat2 with Symport of H
   arginine [cytosol] + H+ [extracellular] + phenylalanine [extracellular] => arginine [extracellular] + H+ [cytosol] + phenylalanine [cytosol]
   Genes: (SLC7A6 and SLC3A2) or (SLC7A7 and SLC3A2)

1557. (reversible)
   glutamine [extracellular] + phenylalanine [cytosol] => glutamine [cytosol] + phenylalanine [extracellular]
   Genes: SLC7A5

1558. (reversible)
   phenylalanine [extracellular] => phenylalanine [cytosol]
   Genes: (SLC7A8 and SLC3A2) or SLC7A2 or SLC7A5 or SLC36A1 or SLC7A1 or SLC43A1 or SLC7A7 or SLC43A2

1559. (reversible)
   methionine [extracellular] + phenylalanine [cytosol] => methionine [cytosol] + phenylalanine [extracellular]
   Genes: SLC7A5

1560. (reversible)
   phenylalanine [extracellular] + tryptophan [cytosol] => phenylalanine [cytosol] + tryptophan [extracellular]
   Genes: SLC7A5

1561. (reversible)
   cysteine [extracellular] + phenylalanine [cytosol] => cysteine [cytosol] + phenylalanine [extracellular]
   Genes: SLC7A5 or ABCA1

1562. (reversible)
   phenylalanine [extracellular] + tyrosine [cytosol] => phenylalanine [cytosol] + tyrosine [extracellular]
   Genes: SLC7A5 or ABCA1

1563. HMR_5524
   tryptophan [cytosol] + tyrosine [extracellular] => tryptophan [extracellular] + tyrosine [cytosol]
   Genes: SLC7A5

1564. HMR_5530
   threonine [cytosol] + tryptophan [extracellular] => threonine [extracellular] + tryptophan [cytosol]
   Genes: SLC7A5 or ABCA1

1565. HMR_5091
   threonine [extracellular] => threonine [cytosol]
   Genes: (SLC7A8 and SLC3A2) or SLC7A2 or SLC7A5 or SLC36A1 or SLC7A1 or SLC43A1 or SLC7A7 or SLC43A2

1566. HMR_5547
   threonine [cytosol] + tyrosine [extracellular] => threonine [extracellular] + tyrosine [cytosol]
   Genes: SLC7A5

1567. HMR_5326
   Na+ [extracellular] + threonine [extracellular] => Na+ [cytosol] + threonine [cytosol]
   Genes: SLC6A15 or SLC38A2 or SLC6A14

1568. HMR_5572
   threonine [cytosol] + valine [extracellular] => threonine [extracellular] + valine [cytosol]
   Genes: SLC7A5

1569. HMR_5565
   proline [cytosol] + threonine [extracellular] => proline [extracellular] + threonine [cytosol]
   Genes: SLC7A5

1570. HMR_5742
   Na+ [extracellular] + proline [extracellular] + tryptophan [cytosol] => Na+ [cytosol] + proline [cytosol] + tryptophan [extracellular]
   Genes: SLC7A6

1571. HMR_5564
   proline [cytosol] + valine [extracellular] => proline [extracellular] + valine [cytosol]
   Genes: SLC7A5

1572. HMR_5744
   Na+ [extracellular] + proline [extracellular] + tyrosine [cytosol] => Na+ [cytosol] + proline [cytosol] + tyrosine [extracellular]
   Genes: SLC7A6

1573. HMR_5671
   Na+ [extracellular] + proline [cytosol] + tryptophan [extracellular] => Na+ [cytosol] + proline [extracellular] + tryptophan [cytosol]
   Genes: SLC7A6 or SLC7A5

1574. HMR_5748
   Na+ [extracellular] + proline [extracellular] + valine [cytosol] => Na+ [cytosol] + proline [cytosol] + valine [extracellular]
   Genes: SLC7A6

1575. HMR_5701
   Na+ [extracellular] + proline [cytosol] + tyrosine [extracellular] => Na+ [cytosol] + proline [extracellular] + tyrosine [cytosol]
   Genes: SLC7A6

1576. HMR_5749
   Na+ [extracellular] + proline [extracellular] + threonine [cytosol] => Na+ [cytosol] + proline [cytosol] + threonine [extracellular]
   Genes: SLC7A6

1577. HMR_5777
   Na+ [extracellular] + proline [cytosol] + valine [extracellular] => Na+ [cytosol] + proline [extracellular] + valine [cytosol]
   Genes: SLC7A6

1578. HMR_5877
   lysine [cytosol] + Na+ [extracellular] + proline [extracellular] => lysine [extracellular] + Na+ [cytosol] + proline [cytosol]
   Genes: SLC7A6

1579. HMR_5792
   Na+ [extracellular] + proline [cytosol] + threonine [extracellular] => Na+ [cytosol] + proline [extracellular] + threonine [cytosol]
   Genes: SLC7A6

1580. HMR_5878
   arginine [cytosol] + Na+ [extracellular] + proline [extracellular] => arginine [extracellular] + Na+ [cytosol] + proline [cytosol]
   Genes: SLC7A6

1581. Aspartate Intake by System Asct-1 Transporter
   aspartate [extracellular] + Na+ [extracellular] + proline [cytosol] => aspartate [cytosol] + Na+ [cytosol] + proline [extracellular]
   Genes: SLC1A4

1582. HMR_5879
   Na+ [extracellular] + ornithine [cytosol] + proline [extracellular] => Na+ [cytosol] + ornithine [extracellular] + proline [cytosol]
   Genes: SLC7A6

1583. Glutamate Intake by System Asct-1 Transporter
   glutamate [extracellular] + Na+ [extracellular] + proline [cytosol] => glutamate [cytosol] + Na+ [cytosol] + proline [extracellular]
   Genes: SLC1A4

1584. HMR_4931
   cystine [extracellular] + glutamate [cytosol] => cystine [cytosol] + glutamate [extracellular]
   Genes: SLC7A11 and SLC3A2

1585. HMR_4932
   glutamate [extracellular] + H+ [extracellular] + K+ [cytosol] + 3 Na+ [extracellular] => glutamate [cytosol] + H+ [cytosol] + K+ [extracellular] + 3 Na+ [cytosol]
   Genes: SLC1A3

1586. HMR_5122
   glutamate [cytosol] + H+ [cytosol] => glutamate [mitochondria] + H+ [mitochondria]
   Genes: SLC25A22

1587. HMR_5330
   glutamate [extracellular] + Na+ [extracellular] => glutamate [cytosol] + Na+ [cytosol]
   Genes: SLC1A3 or SLC25A20

1588. HMR_5880
   histidine [cytosol] + Na+ [extracellular] + proline [extracellular] => histidine [extracellular] + Na+ [cytosol] + proline [cytosol]
   Genes: SLC7A6

1589. (reversible)
   glycine [extracellular] + proline [cytosol] => glycine [cytosol] + proline [extracellular]
   Genes: SLC7A5

1590. HMR_5881
   citrulline [cytosol] + Na+ [extracellular] + proline [extracellular] => citrulline [extracellular] + Na+ [cytosol] + proline [cytosol]
   Genes: SLC7A6

1591. (reversible)
   alanine [extracellular] + proline [cytosol] => alanine [cytosol] + proline [extracellular]
   Genes: SLC7A5

1592. HMR_6373
   H+ [extracellular] + proline [extracellular] => H+ [cytosol] + proline [cytosol]
   Genes: SLC36A1 or SLC36A4

1593. (reversible)
   glutamine [extracellular] + proline [cytosol] => glutamine [cytosol] + proline [extracellular]
   Genes: SLC7A5

1594. (reversible)
   proline [extracellular] + serine [cytosol] => proline [cytosol] + serine [extracellular]
   Genes: SLC7A5

1595. (reversible)
   methionine [extracellular] + proline [cytosol] => methionine [cytosol] + proline [extracellular]
   Genes: SLC7A5

1596. (reversible)
   proline [extracellular] + tryptophan [cytosol] => proline [cytosol] + tryptophan [extracellular]
   Genes: SLC7A5 or ABCA1

1597. (reversible)
   phenylalanine [extracellular] + proline [cytosol] => phenylalanine [cytosol] + proline [extracellular]
   Genes: SLC7A5 or ABCA1

1598. (reversible)
   proline [extracellular] + tyrosine [cytosol] => proline [cytosol] + tyrosine [extracellular]
   Genes: SLC7A5

1599. (reversible)
   cysteine [extracellular] + proline [cytosol] => cysteine [cytosol] + proline [extracellular]
   Genes: SLC7A5

1600. (reversible)
   proline [extracellular] + valine [cytosol] => proline [cytosol] + valine [extracellular]
   Genes: SLC7A5

1601. (reversible)
   leucine [extracellular] + proline [cytosol] => leucine [cytosol] + proline [extracellular]
   Genes: SLC7A5

1602. (reversible)
   proline [extracellular] + threonine [cytosol] => proline [cytosol] + threonine [extracellular]
   Genes: SLC7A5

1603. (reversible)
   asparagine [extracellular] + proline [cytosol] => asparagine [cytosol] + proline [extracellular]
   Genes: SLC7A5

1604. (reversible)
   homoserine [extracellular] + proline [cytosol] => homoserine [cytosol] + proline [extracellular]
   Genes: SLC7A5

1605. Transport of L-Proline   via Proton Symport, Reversible, Lysosomal (reversible), EC 1.14.11.2
   H+ [cytosol] + proline [cytosol] => H+ [lysosome] + proline [lysosome]
   Genes: SLC36A1

1606. HMR_5059
   proline [lysosome] => proline [cytosol]
   Genes: SLC36A1

1607. Transport of L-Proline   via Proton Symport, Reversible, Lysosomal, EC 1.14.11.2
   H+ [lysosome] + proline [lysosome] => H+ [cytosol] + proline [cytosol]
   Genes: SLC36A1